One subsystem of Enterococcus faecalis ATCC 29212 (maitevs/proyecto_redes), a genome-scale metabolic model of Enterococcus faecalis ATCC 29212: 16 reactions and 40 genes.
The model file names no subsystems; reactions are grouped by the subsystem or pathway that their identifiers have in BiGG, VMH, KEGG or MetaCyc, so a group may be only a fragment of its pathway.

1. Aldehyde dehydrogenase (aminoacetaldehyde, nad[c])
   Aminoacetaldehyde + H2O + NAD+ ⇌ Glycine + 2 H+ + NADH  (cytosol)
   Genes: WP_002357511.1 or WP_002361555.1

2. Acetate kinase, EC 2.7.2.1, 2.7.2.15
   Acetate + ATP-energy ⇌ Acetyl phosphate + ADP  (cytosol)
   Genes: BQ6123_RS04105 or WP_002357064.1

3. Phosphotransacetylase, EC 2.3.1.8
   Acetyl-CoA + phosphate ⇌ Acetyl phosphate + CoA  (cytosol)
   Genes: BQ6123_RS05315 or WP_002355836.1

4. Acetyl Coenzyme A Synthetase, EC 6.2.1.1
   Acetate + ATP-energy + CoA → Acetyl-CoA + AMP + Diphosphate  (cytosol)

5. Acetyl-CoA carbon-dioxide ligase ADP-forming
   Acetyl-CoA + Carboxybiotin-carboxyl-carrier protein → Holocarboxylase (biotin covalent bound to Lys residue of apoC) + Malonyl-CoA  (cytosol)
   Genes: BQ6123_RS13455 and BQ6123_RS13450

6. Pyruvate-flavodoxin oxidoreductase (EC 1.2.7.-)
   Acetyl-CoA + CO2 + Reduced-Ferredoxin ⇌ CoA + Oxidized-Ferredoxin + H+ + Pyruvate  (cytosol)
   Genes: BQ6123_RS08920 or BQ6123_RS04685

7. Pyruvate formate lyase, EC 2.3.1.54
   CoA + Pyruvate → Acetyl-CoA + Formate  (cytosol)
   Genes: BQ6123_RS02495 or BQ6123_RS02490

8. Acetaldehyde dehydrogenase (acetylating), EC 1.2.1.10
   Acetaldehyde + CoA + NAD+ ⇌ Acetyl-CoA + H+ + NADH  (cytosol)
   Genes: BQ6123_RS02550 or BQ6123_RS05570

9. 4-hydroxy-2-oxohexanoate pyruvate-lyase (propanal-forming)
   Propanal + Pyruvate ⇌ 4-Hydroxy-2-oxohexanoate  (cytosol)
   Genes: WP_029692683.1

10. 2-Hydroxyethylenedicarboxylate carboxy-lyase (pyruvate-forming)
   CO2 + Pyruvate ⇌ Enol-Oxaloacetate + H+  (cytosol)
   Genes: WP_002355939.1

11. Alcohol dehydrogenase (ethanol), EC 1.1.1.1, 1.1.1.71
   Ethanol + NAD+ ⇌ Acetaldehyde + H+ + NADH  (cytosol)
   Genes: (BQ6123_RS02595 or WP_010707222.1 or BQ6123_RS03520 or WP_002401114.1 or WP_002361859.1 or BQ6123_RS05570) or (WP_002401114.1 or WP_002361859.1 or BQ6123_RS02595 or WP_010707222.1 or BQ6123_RS03520 or BQ6123_RS05570)

12. Oxaloacetate Decarboxylase, EC 1.1.1.38, 1.1.1.40, 4.1.1.3
   H+ + Oxaloacetate → CO2 + Pyruvate  (cytosol)
   Genes: BQ6123_RS11330 or BQ6123_RS11290 or BQ6123_RS11295 or BQ6123_RS11335 or (WP_002358822.1 or BQ6123_RS05555)

13. Pyrophosphate:acetate phosphotransferase
   Acetate + Diphosphate → Acetyl phosphate + phosphate  (cytosol)
   Genes: WP_075578675.1 or WP_002373405.1 or BQ6123_RS06375 or BQ6123_RS10740 or BQ6123_RS07415 or BQ6123_RS08840

14. L-Lactate dehydrogenase, irreversible
   2 Ferricytochrome c + L-lactate → 2 Ferrocytochrome C + 2 H+ + Pyruvate  (cytosol)
   Genes: WP_002358635.1 or BQ6123_RS06870 or BQ6123_RS10195 or WP_002356251.1

15. (R)-Acetoin racemase
   (R)-Acetoin ⇌ (S)-Acetoin  (cytosol)
   Genes: WP_002354925.1 or BQ6123_RS11835

16. S lactate acetaldehyde lyase formate forming
   L-lactate → Acetaldehyde + Formate  (cytosol)
   Genes: BQ6123_RS10595

Subsystem: Pyruvate metabolism